One subsystem of AGORA2 Streptococcus agalactiae FSL S3 034, a genome-scale metabolic model of Streptococcus agalactiae FSL S3 034, version 2.01: 5 reactions and 7 genes.

1. 3-Ethylmalate glyoxylate-lyase (CoA-butanoylating)
   3-Ethylmalate + CoA + H+ ⇌ Butanoyl-CoA + glyoxylate + H2O  (cytosol)
   Genes: WP_000586353.1

2. Glycolate dehydrogenase (NAD), EC 1.1.1.26
   glyoxylate + H+ + NADH → glycolate + NAD+  (cytosol)
   Genes: (SAG0019_RS0112010 and SAG0019_RS0112010) or SAG0019_RS0112010

3. Glycolate Dehydrogenase (NADP), EC 1.1.1.79
   glyoxylate + H+ + NADPH → glycolate + NADP+  (cytosol)
   Genes: SAG0019_RS0112010 and SAG0019_RS0112010

4. Glycoaldehyde:CO2 ligase, EC 4.1.1.40
   CO2 + glycolaldehyde → H+ + 3-hydroxypyruvate  (cytosol)
   Genes: WP_000660664.1 or SAG0019_RS0100830

5. hydroxypyruvate isomerase, EC 5.3.1.22
   3-hydroxypyruvate ⇌ 2-Hydroxy-3-oxopropanoate  (cytosol)
   Genes: WP_000686159.1 or WP_000686152.1 or WP_000974604.1

Subsystem: Glyoxylate and dicarboxylate metabolism